4 hydroxyphenylacetate catabolism in Clostridium aceticum DSM 1496
Subsystem of EMBL GEMs Clostridium aceticum DSM 1496, a genome-scale metabolic model of Clostridium aceticum DSM 1496. It holds 3 reactions and 1 gene.
The model file names no subsystems; reactions are grouped by the subsystem or pathway that their identifiers have in BiGG, VMH, KEGG or MetaCyc, so a group may be only a fragment of its pathway.

1. 4 hydroxyphenylacetate 3 monooxygenase FADH2 (4HOXPACMOF), EC 1.14.14.9
   FADH2 + O2 + 4-Hydroxyphenylacetate → FAD + H2O + 3-4-Dihydroxyphenylacetate  (cytosol)

2. 3 4 dihydroxyphenylacetate 2 3 dioxygenase (DHPDO), EC 1.13.11.15
   O2 + 3-4-Dihydroxyphenylacetate → H+ + 2-Hydroxy-5-carboxymethylmuconate-Semialdehyde  (cytosol)

3. 5 carboxy 2 oxohept 3 enedioate decarboxylation (OPTCCL)
   H+ + 5-Carboxy-2-oxohept-3-enedioate → CO2 + 2-Hydroxyhepta-2-4-dienedioate  (cytosol)
   Genes: WP_044825754.1